Phenylalanine, tyrosine and tryptophan biosynthesis in Ligilactobacillus ruminis
Subsystem of Lactobacillus ruminis strain GRL1172 (Tjmoutinho/Lactobacillus), a genome-scale metabolic model of Ligilactobacillus ruminis. It holds 17 reactions and 15 genes.
The model file names no subsystems; reactions are grouped by the subsystem or pathway that their identifiers have in BiGG, VMH, KEGG or MetaCyc, so a group may be only a fragment of its pathway.

- ATP + Shikimate <=> ADP + H+ + 3-phosphoshikimate in the cytosol. ATP:shikimate 3-phosphotransferase (EC 2.7.1.71), encoded by 1623_._15_._peg_._1705.
- Phosphoenolpyruvate + 3-phosphoshikimate => Phosphate + 5-O--1-Carboxyvinyl-3-phosphoshikimate in the cytosol. Phosphoenolpyruvate:3-phosphoshikimate 5-O-(1-carboxyvinyl)-transferase (EC 2.5.1.19), no gene assigned.
- 5-O--1-Carboxyvinyl-3-phosphoshikimate => Phosphate + Chorismate in the cytosol. 5-O-(1-Carboxyvinyl)-3-phosphoshikimate phosphate-lyase (chorismate-forming) (EC 4.2.3.5), encoded by 1623_._15_._peg_._1701.
- L-Glutamine + Chorismate => Pyruvate + L-Glutamate + H+ + Anthranilate in the cytosol. Chorismate pyruvate-lyase (amino-accepting) (EC 4.1.3.27), encoded by 1623_._15_._peg_._964 and 1623_._15_._peg_._965.
- Anthranilate + PRPP => PPi + H+ + N-5-phosphoribosyl-anthranilate in the cytosol. N-(5-Phospho-D-ribosyl)anthranilate:pyrophosphate phosphoribosyl-transferase (EC 2.4.2.18), encoded by 1623_._15_._peg_._966.
- N-5-phosphoribosyl-anthranilate <=> 1-(2-carboxyphenylamino)-1-deoxyribulose 5-phosphate in the cytosol. N-(5-Phospho-beta-D-ribosyl)anthranilate ketol-isomerase (EC 5.3.1.24), encoded by 1623_._15_._peg_._968.
- H+ + 1-(2-carboxyphenylamino)-1-deoxyribulose 5-phosphate => H2O + CO2 + Indoleglycerol phosphate in the cytosol. 1-(2-Carboxyphenylamino)-1-deoxy-D-ribulose-5-phosphate carboxy-lyase(cyclizing) (EC 4.1.1.48), encoded by 1623_._15_._peg_._967.
- Indoleglycerol phosphate <=> Glyceraldehyde3-phosphate + indol in the cytosol. (1S,2R)-1-C-(indol-3-yl)glycerol 3-phosphate D-glyceraldehyde-3-phosphate-lyase (EC 4.1.2.8, 4.2.1.20), encoded by 1623_._15_._peg_._969 and 1623_._15_._peg_._970.
- L-Serine + indol => H2O + L-Tryptophan in the cytosol. L-serine hydro-lyase (adding indole; L-tryptophan-forming) (EC 4.2.1.122, 4.2.1.20), encoded by 1623_._15_._peg_._969 and 1623_._15_._peg_._970.
- NH3 + Chorismate => H2O + Pyruvate + H+ + Anthranilate in the cytosol. chorismate pyruvate-lyase (amino-accepting; anthranilate-forming) (EC 4.1.3.27), encoded by 1623_._15_._peg_._964 and 1623_._15_._peg_._965.
- NADP + Shikimate <=> NADPH + H+ + 3-Dehydroshikimate in the cytosol. Shikimate:NADP+ 3-oxidoreductase (EC 1.1.1.25, 1.1.1.282), encoded by 1623_._15_._peg_._1317.
- Oxaloacetate + Pretyrosine <=> L-Aspartate + Prephenate in the cytosol. L-arogenate:2-oxoglutarate aminotransferase (EC 2.6.1.57, 2.6.1.78), encoded by 1623_._15_._peg_._1077.
- NAD + Prephenate => NADH + CO2 + p-hydroxyphenylpyruvate in the cytosol. Prephenate:NAD+ oxidoreductase(decarboxylating) (EC 1.3.1.12), encoded by 1623_._15_._peg_._1704.
- NADP + Prephenate => NADPH + CO2 + p-hydroxyphenylpyruvate in the cytosol. Prephenate:NADP+ oxidoreductase(decarboxylating) (EC 1.3.1.13), encoded by 1623_._15_._peg_._1704.
- H2O + Phosphoenolpyruvate + D-Erythrose4-phosphate => Phosphate + DAHP in the cytosol. Phosphoenolpyruvate:D-erythrose-4-phosphate C-(1-carboxyvinyl)transferase (phosphate hydrolysing, 2-carboxy-2-oxoethyl-forming) (EC 2.5.1.54, 4.1.2.15), encoded by 1623_._15_._peg_._1682.
- DAHP => Phosphate + 5-Dehydroquinate in the cytosol. 2-Dehydro-3-deoxy-D-arabino-heptonate 7-phosphate phosphate-lyase (cyclyzing) (EC 4.2.3.4), encoded by 1623_._15_._peg_._1681.
- 5-Dehydroquinate => H2O + 3-Dehydroshikimate in the cytosol. 3-Dehydroquinate hydro-lyase (EC 4.2.1.10), encoded by 1623_._15_._peg_._1318.

Genes: 1623_._15_._peg_._969, 1623_._15_._peg_._970, 1623_._15_._peg_._1705, 1623_._15_._peg_._1704, 1623_._15_._peg_._1681, 1623_._15_._peg_._964, 1623_._15_._peg_._965, 1623_._15_._peg_._1317, 1623_._15_._peg_._1701, 1623_._15_._peg_._1077, 1623_._15_._peg_._968, 1623_._15_._peg_._966, 1623_._15_._peg_._1318, 1623_._15_._peg_._1682, 1623_._15_._peg_._967